Propanoate metabolism - Ralstonia solanacearum CMR15
KEGG pathway rsm00640
Organism: Ralstonia solanacearum CMR15 (Prokaryotes > Bacteria > Betaproteobacteria > Ralstonia)
The steps and any description are KEGG's general ones. This genome's genes are matched to them by orthology.
Class: Metabolism > Carbohydrate metabolism

Methylcitrate cycle (module M00982, complete in this genome)
1) Oxaloacetate + Propanoyl-CoA <=> 2-Methylcitrate. 2-Methylcitrate + CoA <=> Propanoyl-CoA + Oxaloacetate + H2O (R00931, EC 2.3.3.5). Catalysed by 2-methylcitrate synthase: prpC (CMR15_mp10090).
2) 2-Methylcitrate => 2-Methyl-trans-aconitate. 2-Methylcitrate <=> 2-Methyl-trans-aconitate + H2O (R11263, EC 4.2.1.117). Catalysed by 2-methylcitrate dehydratase (2-methyl-trans-aconitate forming): acnA1 (CMR15_mp10089).
3) 2-Methyl-trans-aconitate <=> (Z)-But-2-ene-1,2,3-tricarboxylate (R11264, EC 5.3.3.-). Catalysed by 2-methylaconitate isomerase: prpF (CMR15_mp10088).
Alternative to steps 2-3: 2-Methylcitrate => (Z)-But-2-ene-1,2,3-tricarboxylate. 2-Methylcitrate <=> (Z)-But-2-ene-1,2,3-tricarboxylate + H2O (R04424, EC 4.2.1.79). Catalysed by 2-methylcitrate dehydratase: prpD (CMR15_11372).
4) (Z)-But-2-ene-1,2,3-tricarboxylate <=> (2S,3R)-3-Hydroxybutane-1,2,3-tricarboxylate. (2S,3R)-3-Hydroxybutane-1,2,3-tricarboxylate <=> (Z)-But-2-ene-1,2,3-tricarboxylate + H2O (R04425, EC 4.2.1.99). Catalysed by aconitate hydratase 2 / 2-methylisocitrate dehydratase: acnB (CMR15_mp10303); aconitate hydratase A / 2-methylisocitrate dehydratase: acnA (CMR15_11371), acnA (CMR15_mp10301).
5) (2S,3R)-3-Hydroxybutane-1,2,3-tricarboxylate <=> Succinate. (2S,3R)-3-Hydroxybutane-1,2,3-tricarboxylate <=> Pyruvate + Succinate (R00409, EC 4.1.3.30). Catalysed by isocitrate/methylisocitrate lyase: aceA (CMR15_20569); methylisocitrate lyase: prpB (CMR15_11374), prpB (CMR15_mp10091).
6) Succinate => Fumarate. Quinone + Succinate <=> Hydroquinone + Fumarate (R02164, EC 1.3.5.1). Catalysed by succinate dehydrogenase flavoprotein subunit: sdhA (CMR15_11380); succinate dehydrogenase iron-sulfur subunit: sdhB (CMR15_11381); succinate dehydrogenase cytochrome b subunit: sdhC (CMR15_11378); succinate dehydrogenase membrane anchor subunit: sdhD (CMR15_11379).
7) Fumarate => (S)-Malate. (S)-Malate <=> Fumarate + H2O (R01082, EC 4.2.1.2). Catalysed by fumarate hydratase, class I: fumA (CMR15_11421); fumarate hydratase, class II: fumC (CMR15_mp20382).
8) (S)-Malate => Oxaloacetate. (S)-Malate + NAD+ <=> Oxaloacetate + NADH + H+ (R00342, EC 1.1.1.37). Catalysed by malate dehydrogenase: mdh (CMR15_11376). Alternatively: (S)-Malate + Quinone <=> Oxaloacetate + Hydroquinone (R00361, EC 1.1.5.4). Catalysed by malate dehydrogenase (quinone): mqo (CMR15_mp10782).

Further reactions
Propanoyl-CoA <=> Propenoyl-CoA. Electron-transferring flavoprotein + Propanoyl-CoA <=> Reduced electron-transferring flavoprotein + Propenoyl-CoA (R04432, EC 1.3.8.1). Catalysed by butyryl-CoA dehydrogenase: CMR15_30673.
Propenoyl-CoA <=> 3-Hydroxypropionyl-CoA. 3-Hydroxypropionyl-CoA <=> Propenoyl-CoA + H2O (R03045, EC 4.2.1.17). Catalysed by enoyl-CoA hydratase: paaF (CMR15_10542).
3-Oxopropanoate => Acetyl-CoA. 3-Oxopropanoate + CoA + NAD+ <=> Acetyl-CoA + CO2 + NADH + H+ (R00705, EC 1.2.1.18, 1.2.1.27). Catalysed by malonate-semialdehyde dehydrogenase (acetylating) / methylmalonate-semialdehyde dehydrogenase: mmsA (CMR15_10825), mmsA (CMR15_mp10603), mmsA (CMR15_mp20164).
3-Oxopropanoate => Acetyl-CoA. 3-Oxopropanoate + CoA + NADP+ <=> Acetyl-CoA + CO2 + NADPH + H+ (R00706, EC 1.2.1.18). Catalysed by malonate-semialdehyde dehydrogenase (acetylating) / methylmalonate-semialdehyde dehydrogenase: mmsA.
Propanoyl-CoA <=> Propionyladenylate. Propionyladenylate + CoA <=> AMP + Propanoyl-CoA (R00926, EC 6.2.1.1). Catalysed by acetyl-CoA synthetase: CMR15_mp10604, CMR15_mp20368.
Propionyladenylate <=> Propanoate. ATP + Propanoate <=> Diphosphate + Propionyladenylate (R01354, EC 6.2.1.1). Catalysed by acetyl-CoA synthetase: CMR15_mp10604, CMR15_mp20368.
Thiamin diphosphate + 2-Oxobutanoate => 2-(alpha-Hydroxypropyl)thiamine diphosphate. 2-Oxobutanoate + Thiamin diphosphate <=> 2-(alpha-Hydroxypropyl)thiamine diphosphate + CO2 (R10996, EC 1.2.4.4). Catalysed by 2-oxoisovalerate dehydrogenase E1 component subunit alpha: CMR15_11802; 2-oxoisovalerate dehydrogenase E1 component subunit beta: CMR15_11803.
2-(alpha-Hydroxypropyl)thiamine diphosphate + Enzyme N6-(lipoyl)lysine <=> Enzyme N6-(S-propyldihydrolipoyl)lysine + Thiamin diphosphate (R10997, EC 1.2.4.4). Catalysed by 2-oxoisovalerate dehydrogenase E1 component subunit alpha: CMR15_11802; 2-oxoisovalerate dehydrogenase E1 component subunit beta: CMR15_11803.
Enzyme N6-(S-propyldihydrolipoyl)lysine => Enzyme N6-(dihydrolipoyl)lysine + Propanoyl-CoA. Propanoyl-CoA + Enzyme N6-(dihydrolipoyl)lysine <=> CoA + Enzyme N6-(S-propyldihydrolipoyl)lysine (R10998, EC 2.3.1.168). Catalysed by 2-oxoisovalerate dehydrogenase E2 component (dihydrolipoyl transacylase): CMR15_11804.
Enzyme N6-(dihydrolipoyl)lysine => Enzyme N6-(lipoyl)lysine. Enzyme N6-(dihydrolipoyl)lysine + NAD+ <=> Enzyme N6-(lipoyl)lysine + NADH + H+ (R07618, EC 1.8.1.4). Catalysed by dihydrolipoyl dehydrogenase: pdhL (CMR15_11601), lpdA (CMR15_20477).
Propanoate <=> Propanoyl-CoA. Acetyl-CoA + Propanoate <=> Acetate + Propanoyl-CoA (R00928, EC 2.8.3.1). Catalysed by propionate CoA-transferase: putative CoA TRANSFERASE (CMR15_30436).
Propenoyl-CoA => Propanoyl-CoA. Propanoyl-CoA + NADP+ <=> Propenoyl-CoA + NADPH + H+ (R00919, EC 1.3.1.-). Catalysed by acrylyl-CoA reductase (NADPH): CMR15_10522.
3-Oxopropanoate <=> beta-Alanine. L-Alanine + 3-Oxopropanoate <=> Pyruvate + beta-Alanine (R00907, EC 2.6.1.18). Catalysed by beta-alanine--pyruvate transaminase: CMR15_mp20165.
beta-Alanine <=> 3-Oxopropanoate. beta-Alanine + 2-Oxoglutarate <=> 3-Oxopropanoate + L-Glutamate (R00908, EC 2.6.1.19). Catalysed by 4-aminobutyrate aminotransferase: puuE (CMR15_30880).
Acetyl-CoA => Malonyl-CoA. ATP + Acetyl-CoA + HCO3- <=> ADP + Orthophosphate + Malonyl-CoA (R00742, EC 6.4.1.2). Catalysed by acetyl-CoA carboxylase, biotin carboxylase subunit: accC (CMR15_10630), accC (CMR15_mp20021); acetyl-CoA carboxylase carboxyl transferase subunit alpha: accA (CMR15_20375); acetyl-CoA carboxylase carboxyl transferase subunit beta: accD (CMR15_11395); acetyl-CoA carboxylase biotin carboxyl carrier protein: accB (CMR15_10631), CMR15_mp20018, accB (CMR15_mp20022).
(S)-Methylmalonate semialdehyde => Propanoyl-CoA. (S)-Methylmalonate semialdehyde + CoA + NAD+ <=> Propanoyl-CoA + CO2 + NADH + H+ (R00935, EC 1.2.1.27). Catalysed by malonate-semialdehyde dehydrogenase (acetylating) / methylmalonate-semialdehyde dehydrogenase: mmsA.
Succinate <=> Succinyl-CoA. ATP + Succinate + CoA <=> ADP + Orthophosphate + Succinyl-CoA (R00405, EC 6.2.1.5). Catalysed by succinyl-CoA synthetase alpha subunit: sucD (CMR15_30345); succinyl-CoA synthetase beta subunit: sucC (CMR15_30346).
Glycerone phosphate => Methylglyoxal. Glycerone phosphate <=> Methylglyoxal + Orthophosphate (R01016, EC 4.2.3.3). Catalysed by methylglyoxal synthase: mgsA (CMR15_11194).
(S)-Lactate <=> Lactoyl-CoA. Lactoyl-CoA + Propanoate <=> (S)-Lactate + Propanoyl-CoA (R01449, EC 2.8.3.1). Catalysed by propionate CoA-transferase: putative CoA TRANSFERASE.

Other genes on the map
acsA (CMR15_11424): Acetyl-coenzyme

Modules complete in this genome
Methylcitrate cycle (M00982)
